One subsystem of AGORA 1.03 Eubacterium siraeum 70/3, a genome-scale metabolic model of Eubacterium siraeum 70/3: 7 reactions and 10 genes.

1. N-Acetylglucosamine 2-Epimerase, EC 5.1.3.8
   N-acetyl-D-glucosamine <=> N-acetyl-D-mannosamine  (cytosol)
   Genes: 657319.3.peg.1500

2. CDPglucose 4,6-hydro-lyase
   CDPglucose => CDP-4-dehydro-6-deoxy-D-glucose + H2O  (cytosol)
   Genes: 657319.3.peg.2009

3. Glutamine-Fructose-6-Phosphate Transaminase, EC 2.6.1.16
   D-Fructose 6-phosphate + L-glutamine => D-Glucosamine 6-phosphate + L-glutamate(1-)  (cytosol)
   Genes: 657319.3.peg.2484

4. UDP-N-Acetylglucosamine Diphosphorylase, EC 2.7.7.23
   N-Acetyl-D-glucosamine 1-phosphate + H+ + UTP => Diphosphate + UDP-N-acetyl-alpha-D-glucosamine(2-)  (cytosol)
   Genes: 657319.3.peg.297

5. UDP-N-Acetylglucosamine 4-Epimerase, EC 5.1.3.2, 5.1.3.7
   UDP-N-acetyl-alpha-D-glucosamine(2-) <=> UDP-N-acetyl-D-galactosamine(2-)  (cytosol)
   Genes: 657319.3.peg.1828 or 657319.3.peg.2008

6. UDP-N-acetylglucosamine 1-carboxyvinyltransferase (EC 2.5.1.7)
   Phosphoenolpyruvate + UDP-N-acetyl-alpha-D-glucosamine(2-) <=> phosphate + UDP-N-acetyl-3-O-(1-carboxyvinyl)-D-glucosamine  (cytosol)
   Genes: 657319.3.peg.2326 or 657319.3.peg.842

7. UDPgalactopyranose mutase, EC 5.4.99.9
   UDP-D-galactose(2-) => UDP-D-galacto-1,4-furanose  (cytosol)
   Genes: 657319.3.peg.2006 or 657319.3.peg.33

Genes: 657319.3.peg.1500, 657319.3.peg.2009, 657319.3.peg.2484, 657319.3.peg.1828, 657319.3.peg.2008, 657319.3.peg.2326, 657319.3.peg.842, 657319.3.peg.297, 657319.3.peg.2006, 657319.3.peg.33

Subsystem: Aminosugar metabolism